Phosphate transporter/Dicarboxylate translocator in an organism or community that the file does not name
Subsystem of Cucumber (AsaLap/PlantGEMs), a genome-scale metabolic model of an organism or community that the file does not name. It holds 5 reactions and 2 genes.

1. TCM3
   Pyrophosphate_c [cytosol] <=> Pyrophosphate_m [mitochondrion]
   Genes: CsGy4G025520.1

2. TCM19
   Orthophosphate_c [cytosol] <=> Orthophosphate_m [mitochondrion]
   Genes: CsGy4G013470.1

3. TCP10
   Orthophosphate_c [cytosol] <=> Orthophosphate_p [compartment p]
   Genes: CsGy4G025520.1

4. TCP26
   Pyrophosphate_c [cytosol] <=> Pyrophosphate_p [compartment p]
   Genes: CsGy4G025520.1

5. TCX10
   Pyrophosphate_c [cytosol] <=> Pyrophosphate_x [compartment x]
   Genes: CsGy4G025520.1